One subsystem of S15_minglc_871_04-11-2021 (andreas-wagner-uzh/community-assembly-2022), a genome-scale metabolic model of an organism or community that the file does not name: 6 reactions.
The model file names no subsystems; reactions are grouped by the subsystem or pathway that their identifiers have in BiGG, VMH, KEGG or MetaCyc, so a group may be only a fragment of its pathway.

- NADP + sbt-D <-> NADPH + H+ + ALPHA-D-GLUCOSE in the cytosol. alpha-D-Glucose:NADP+ 1-oxidoreductase, no gene assigned.
- PPi + 6-O-phosphonato-beta-D-fructofuranose <-> Phosphate + 1,6-di-O-phosphonato-beta-D-fructofuranose in the cytosol. 6-phosphofructokinase (pyrophosphate), no gene assigned.
- H2O + GDP-mannose -> GMP + man1p in the cytosol. GDPmannose sugarphosphohydrolase, no gene assigned.
- NAD + mnl <-> NADH + H+ + fru in the cytosol. D-Mannitol:NAD+ 2-oxidoreductase, no gene assigned.
- rmn <-> L-Rhamnofuranose in the cytosol. rxn01762, no gene assigned.
- 2-Dehydro-3-deoxy-L-rhamnonate <-> Pyruvate + lald-L in the cytosol. rxn01619, no gene assigned.

Subsystem: Fructose and mannose metabolism